# Cardiolipin Biosynthesis CL(a-13:0/a-15:0/17:0/i-24:0) (SMP0411300)

Organism: Mus musculus
Category: Metabolite Pathway / Metabolic

## Summary
Cardiolipin (CL) is an important component of the inner mitochondrial membrane where it constitutes about 20% of the total lipid composition. It is essential for the optimal function of numerous enzymes that are involved in mitochondrial energy metabolism (Wikipedia). Cardiolipin biosynthesis occurs mainly in the mitochondria, but there also exists an alternative synthesis route for CDP-diacylglycerol that takes place in the endoplasmic reticulum. This second route may supplement this pathway. All membrane-localized enzymes are coloured dark green in the image. First, dihydroxyacetone phosphate (or glycerone phosphate) from glycolysis is used by the cytosolic enzyme glycerol-3-phosphate dehydrogenase [NAD(+)] to synthesize sn-glycerol 3-phosphate. Second, the mitochondrial outer membrane enzyme glycerol-3-phosphate acyltransferase esterifies an acyl-group to the sn-1 position of sn-glycerol 3-phosphate to form 1-acyl-sn-glycerol 3-phosphate (lysophosphatidic acid or LPA). Third, the enzyme 1-acyl-sn-glycerol-3-phosphate acyltransferase converts LPA into phosphatidic acid (PA or 1,2-diacyl-sn-glycerol 3-phosphate) by esterifying an acyl-group to the sn-2 position of the glycerol backbone. PA is then transferred to the inner mitochondrial membrane to continue cardiolipin synthesis. Fourth, magnesium-dependent phosphatidate cytidylyltransferase catalyzes the conversion of PA into CDP-diacylglycerol. Fifth, CDP-diacylglycerol--glycerol-3-phosphate 3-phosphatidyltransferase synthesizes phosphatidylglycerophosphate (PGP). Sixth, phosphatidylglycerophosphatase and protein-tyrosine phosphatase dephosphorylates PGP to form phosphatidylglycerol (PG). Last, cardiolipin synthase catalyzes the synthesis of cardiolipin by transferring a phosphatidyl group from a second CDP-diacylglycerol to PG. It requires a divalent metal cation cofactor.

## References
PMID 3027100, PMID 3755721, PMID 3015943, PMID 1721057, PMID 16682971, PMID 16141072